AGORA2 Escherichia coli KTE145: Nitrogen metabolism
Organism: Escherichia coli KTE145
4 reactions and 4 genes.

reaction | equation | compartment | EC | gene rule | PMID
NADH:hydroxylamine oxidoreductase | H2O + NAD+ + Ammonium <-> 2 H+ + Hydroxylamine + NADH | cytosol | - | WP_000458845.1 or WK5_RS18085 | -
nitric oxide dioxygenase | NADH + 2 Nitric oxide + 2 O2 -> H+ + NAD+ + 2 Nitrate | cytosol | 1.14.12.17 | 1169390.3.2710_88.peg | -
nitric oxide dioxygenase | NADPH + 2 Nitric oxide + 2 O2 -> H+ + NADP+ + 2 Nitrate | cytosol | 1.14.12.17 | 1169390.3.2710_88.peg | -
Ureidoglycolate hydrolase | H2O + 2 H+ + (-)-Ureidoglycolate -> CO2 + glyoxylate + 2 Ammonium | cytosol | 3.5.3.19 | WK5_RS19775 | -